Metabolic pathways - Paludihabitans sp. MB14-C6 (part 5 of 5)
KEGG pathway palm01100
Organism: Paludihabitans sp. MB14-C6 (Prokaryotes > Bacteria > Clostridia > Paludihabitans)
Genes are placed on KEGG's reference pathway by orthology. The organism may not use every step.

[Further reactions]
- Agmatine <=> N1-[(S)-3-amino-3-carboxypropyl]agmatine. N1-[(S)-3-amino-3-carboxypropyl]agmatine + NADP+ + H2O <=> Agmatine + L-Aspartate 4-semialdehyde + NADPH + H+ (R13291, EC 1.5.1.55). Catalysed by carboxyaminopropylagmatine dehydrogenase: RBG61_06945.
- N1-[(S)-3-amino-3-carboxypropyl]agmatine <=> N1-(3-Aminopropyl)agmatine. N1-[(S)-3-amino-3-carboxypropyl]agmatine <=> N1-(3-Aminopropyl)agmatine + CO2 (R13284, EC 4.1.1.127). Catalysed by carboxyaminopropylagmatine decarboxylase: nspC (RBG61_06950).
- 3,4-Dihydroxymandelaldehyde <=> 3,4-Dihydroxyphenylethyleneglycol. 3,4-Dihydroxyphenylethyleneglycol + NAD+ <=> 3,4-Dihydroxymandelaldehyde + NADH + H+ (R04880, EC 1.1.1.1). Catalysed by acetaldehyde dehydrogenase / alcohol dehydrogenase: adhE.
- Creatinine <=> Creatine. Creatinine + H2O <=> Creatine (R01884, EC 3.5.2.10). Catalysed by creatinine amidohydrolase: RBG61_02560.
- 3'-Phosphoadenylyl sulfate <=> Adenylyl sulfate. 3'-Phosphoadenylyl sulfate + H2O <=> Adenylyl sulfate + Orthophosphate (R00508, EC 3.1.3.7). Catalysed by bifunctional oligoribonuclease and PAP phosphatase NrnA: RBG61_13640.
- Lactose <=> alpha-D-Glucose + D-Galactose. Lactose + H2O <=> alpha-D-Glucose + D-Galactose (R01678, EC 3.2.1.23). Catalysed by beta-galactosidase: RBG61_00295, RBG61_10525.
- Raffinose <=> Sucrose. Raffinose + H2O <=> D-Galactose + Sucrose (R01103, EC 3.2.1.22). Catalysed by alpha-galactosidase: RBG61_09190; alpha-galactosidase: RBG61_05025.
- Melibiose <=> D-Glucose. Melibiose + H2O <=> D-Galactose + D-Glucose (R01101, EC 3.2.1.22). Catalysed by alpha-galactosidase: RBG61_09190; alpha-galactosidase: RBG61_05025.
- D-Gal alpha 1->6D-Gal alpha 1->6D-Glucose <=> D-Galactose. D-Gal alpha 1->6D-Gal alpha 1->6D-Glucose + H2O <=> D-Galactose + Melibiose (R05549, EC 3.2.1.22). Catalysed by alpha-galactosidase: RBG61_09190; alpha-galactosidase: RBG61_05025.
- Raffinose <=> Stachyose. Stachyose + H2O <=> Raffinose + D-Galactose (R03634, EC 3.2.1.22). Catalysed by alpha-galactosidase: RBG61_09190; alpha-galactosidase: RBG61_05025.
- sn-Glycerol 3-phosphate <=> Glycerone phosphate. sn-Glycerol 3-phosphate + NAD+ <=> Glycerone phosphate + NADH + H+ (R00842, EC 1.1.1.94). Catalysed by glycerol-3-phosphate dehydrogenase (NAD(P)+): RBG61_12480.
- sn-Glycerol 3-phosphate <=> Glycerone phosphate. sn-Glycerol 3-phosphate + NADP+ <=> Glycerone phosphate + NADPH + H+ (R00844, EC 1.1.1.94). Catalysed by glycerol-3-phosphate dehydrogenase (NAD(P)+): RBG61_12480.
- sn-Glycerol 3-phosphate <=> Glycerol. ATP + Glycerol <=> ADP + sn-Glycerol 3-phosphate (R00847, EC 2.7.1.30). Catalysed by glycerol kinase: glpK (RBG61_03690).
- sn-Glycerol 3-phosphate <=> Glycerone phosphate. sn-Glycerol 3-phosphate + FAD <=> Glycerone phosphate + FADH2 (R00848, EC 1.1.5.3). Catalysed by glycerol-3-phosphate dehydrogenase: RBG61_03685, RBG61_12805.
- sn-Glycerol 3-phosphate <=> 1-Acyl-sn-glycerol 3-phosphate. Acyl phosphate + sn-Glycerol 3-phosphate <=> 1-Acyl-sn-glycerol 3-phosphate + Orthophosphate (R12241, EC 2.3.1.275). Catalysed by acyl phosphate:glycerol-3-phosphate acyltransferase: plsY (RBG61_12485).
- Acylglycerone phosphate <=> O-Alkylglycerone phosphate. Acylglycerone phosphate + Long-chain alcohol <=> O-Alkylglycerone phosphate + Long-chain acid anion (R04311, EC 2.5.1.26). Catalysed by alkyldihydroxyacetonephosphate synthase: RBG61_12825.
- 1,2-Diacyl-sn-glycerol <=> Phosphatidate. ATP + 1,2-Diacyl-sn-glycerol <=> ADP + Phosphatidate (R02240, EC 2.7.1.107). Catalysed by diacylglycerol kinase (ATP): RBG61_01715.
- 1,2-Diacyl-sn-glycerol <=> 1,2-Diacyl-3-alpha-D-glucosyl-sn-glycerol. UDP-glucose + 1,2-Diacyl-sn-glycerol <=> UDP + 1,2-Diacyl-3-alpha-D-glucosyl-sn-glycerol (R10850, EC 2.4.1.337). Catalysed by 1,2-diacylglycerol 3-alpha-glucosyltransferase: RBG61_02725.
- N-Acetyl-D-glucosamine 6-phosphate <=> D-Glucosamine 6-phosphate. N-Acetyl-D-glucosamine 6-phosphate + H2O <=> D-Glucosamine 6-phosphate + Acetate (R02059, EC 3.5.1.25). Catalysed by N-acetylglucosamine-6-phosphate deacetylase: nagA (RBG61_00985), nagA (RBG61_05605).
- N-Acetyl-D-glucosamine 6-phosphate <=> N-Acetyl-D-mannosamine 6-phosphate (R02087, EC 5.1.3.9). Catalysed by N-acylglucosamine-6-phosphate 2-epimerase: RBG61_10895.
- N-Acetyl-D-glucosamine 6-phosphate <=> N-Acetylmuramic acid 6-phosphate. (R)-Lactate + N-Acetyl-D-glucosamine 6-phosphate <=> N-Acetylmuramic acid 6-phosphate + H2O (R08555, EC 4.2.1.126). Catalysed by N-acetylmuramic acid 6-phosphate etherase: murQ (RBG61_06895), murQ (RBG61_08905).
- Lactosylceramide <=> Globotriaosylceramide. H2O + Globotriaosylceramide <=> D-Galactose + Lactosylceramide (R05961, EC 3.2.1.22). Catalysed by alpha-galactosidase: RBG61_09190; alpha-galactosidase: RBG61_05025.
- Globotriaosylceramide <=> Globoside. H2O + Globoside <=> N-Acetyl-D-galactosamine + Globotriaosylceramide (R05963, EC 3.2.1.52). Catalysed by hexosaminidase: RBG61_02270, RBG61_07905.
- GM3 <=> GM2. GM2 + H2O <=> GM3 + N-Acetyl-D-galactosamine (R06004, EC 3.2.1.52). Catalysed by hexosaminidase: RBG61_02270, RBG61_07905.
- CDP-diacylglycerol <=> Phosphatidylglycerophosphate. CDP-diacylglycerol + sn-Glycerol 3-phosphate <=> CMP + Phosphatidylglycerophosphate (R01801, EC 2.7.8.5). Catalysed by CDP-diacylglycerol---glycerol-3-phosphate 3-phosphatidyltransferase: pgsA (RBG61_10715).
- CDP-diacylglycerol + Phosphatidylglycerol <=> Cardiolipin. Phosphatidylglycerol + CDP-diacylglycerol <=> Cardiolipin + CMP (R02030, EC 2.7.8.41). Catalysed by cardiolipin synthase (CMP-forming): RBG61_07050.
- Cardiolipin <=> Phosphatidylglycerol. 2 Phosphatidylglycerol <=> Cardiolipin + Glycerol (R07390, EC 2.7.8.-). Catalysed by cardiolipin synthase A/B: cls (RBG61_11375).
- D-Glucose 6-phosphate <=> D-Glucose. ATP + D-Glucose <=> ADP + D-Glucose 6-phosphate (R00299, EC 2.7.1.2). Catalysed by glucokinase: RBG61_08670.
- D-Glucose 6-phosphate <=> D-Fructose 6-phosphate (R00771, EC 5.3.1.9). Catalysed by glucose-6-phosphate isomerase: RBG61_03565.
- Lactosylceramide <=> Glucosylceramide. Lactosylceramide + H2O <=> Glucosylceramide + D-Galactose (R03355, EC 3.2.1.23). Catalysed by beta-galactosidase: RBG61_00295, RBG61_10525.
- Lactosylceramide sulfate <=> Gangliotriaosylceramide-II3 sulfate. Gangliotriaosylceramide-II3 sulfate + H2O <=> Lactosylceramide sulfate + N-Acetyl-D-galactosamine (R12963, EC 3.2.1.52). Catalysed by hexosaminidase: RBG61_02270, RBG61_07905.
- Cys-Gly <=> Glycine + L-Cysteine. Cys-Gly + H2O <=> L-Cysteine + Glycine (R00899, EC 3.4.13.-). Catalysed by dipeptidase D: RBG61_11020.
- R-S-Cysteinylglycine <=> S-Substituted L-cysteine. R-S-Cysteinylglycine + H2O <=> S-Substituted L-cysteine + Glycine (R04951, EC 3.4.13.-). Catalysed by dipeptidase D: RBG61_11020.
- L-Fucose <=> L-Fuculose (R03163, EC 5.3.1.25, 5.3.1.3). Catalysed by L-fucose/D-arabinose isomerase: RBG61_11660.
- L-Fuculose 1-phosphate <=> Glycerone phosphate. L-Fuculose 1-phosphate <=> Glycerone phosphate + (S)-Lactaldehyde (R02262, EC 4.1.2.17). Catalysed by L-fuculose-phosphate aldolase: RBG61_11650.
- 4-Hydroxy-2-oxoglutarate <=> Glyoxylate. 4-Hydroxy-2-oxoglutarate <=> Pyruvate + Glyoxylate (R00470, EC 4.1.3.42). Catalysed by 2-dehydro-3-deoxyphosphogluconate aldolase / (4S)-4-hydroxy-2-oxoglutarate aldolase: RBG61_00960.
- L-Asparagine <=> L-Aspartate. ATP + L-Aspartate + Ammonia <=> AMP + Diphosphate + L-Asparagine (R00483, EC 6.3.1.1). Catalysed by aspartate--ammonia ligase: asnA (RBG61_00725), asnA (RBG61_04225).
- L-Asparagine <=> L-Aspartate. ATP + L-Aspartate + L-Glutamine + H2O <=> AMP + Diphosphate + L-Asparagine + L-Glutamate (R00578, EC 6.3.5.4). Catalysed by asparagine synthase (glutamine-hydrolysing): asnB (RBG61_06815).
- ITP <=> IMP. ITP + H2O <=> IMP + Diphosphate (R00720, EC 3.6.1.66). Catalysed by XTP/dITP diphosphohydrolase: rdgB; nucleoside triphosphate diphosphatase: mazG.
- Ethanol <=> Acetaldehyde. Ethanol + NAD+ <=> Acetaldehyde + NADH + H+ (R00754, EC 1.1.1.1). Catalysed by acetaldehyde dehydrogenase / alcohol dehydrogenase: adhE.
- D-Ribose <=> D-Ribose 5-phosphate. ATP + D-Ribose <=> ADP + D-Ribose 5-phosphate (R01051, EC 2.7.1.15). Catalysed by ribokinase: RBG61_05465.
- ADP-ribose <=> D-Ribose 5-phosphate. ADP-ribose + H2O <=> AMP + D-Ribose 5-phosphate (R01054, EC 3.6.1.13, 3.6.1.-). Catalysed by ADP-ribose diphosphatase: RBG61_05905.
- Butanal <=> Butanoyl-CoA. Butanal + CoA + NAD+ <=> Butanoyl-CoA + NADH + H+ (R01172, EC 1.2.1.10). Catalysed by acetaldehyde dehydrogenase / alcohol dehydrogenase: adhE.
- O-Acetyl-L-homoserine <=> L-Homocysteine. O-Acetyl-L-homoserine + Hydrogen sulfide <=> L-Homocysteine + Acetate (R01287, EC 2.5.1.49). Catalysed by O-acetylhomoserine (thiol)-lyase: RBG61_09055.
- D-Xylose <=> D-Xylulose (R01432, EC 5.3.1.5). Catalysed by xylose isomerase: xylA.
- Cob(I)alamin <=> Cobamide coenzyme. ATP + Cob(I)alamin <=> Triphosphate + Cobamide coenzyme (R01492, EC 2.5.1.17). Catalysed by cob(I)alamin adenosyltransferase: RBG61_08575.
- (R)-S-Lactoylglutathione <=> (R)-Lactate. (R)-S-Lactoylglutathione + H2O <=> Glutathione + (R)-Lactate (R01736, EC 3.1.2.6). Catalysed by hydroxyacylglutathione hydrolase: RBG61_10370.
- O-Acetyl-L-homoserine <=> L-Homoserine. Acetyl-CoA + L-Homoserine <=> CoA + O-Acetyl-L-homoserine (R01776, EC 2.3.1.31). Catalysed by homoserine O-succinyltransferase/O-acetyltransferase: metA.
- O-Acetyl-L-homoserine <=> L-Homocysteine. O-Acetyl-L-homoserine + Thiosulfate + Thioredoxin + H+ <=> L-Homocysteine + Sulfite + Thioredoxin disulfide + Acetate (R02026). Catalysed by O-acetylhomoserine (thiol)-lyase: RBG61_09055.
- Imidazole-4-acetaldehyde <=> Imidazole-4-acetate. Imidazole-4-acetaldehyde + NAD+ + H2O <=> Imidazole-4-acetate + NADH + H+ (R04065, EC 1.2.1.3). Catalysed by aldehyde dehydrogenase (NAD+): RBG61_09075.
- (S)-Lactaldehyde <=> Methylglyoxal. (S)-Lactaldehyde + NAD+ <=> Methylglyoxal + NADH + H+ (R10715, EC 1.1.1.6). Catalysed by glycerol dehydrogenase: RBG61_13790.
- Nicotinamide-beta-riboside <=> Nicotinamide. Nicotinamide-beta-riboside + Orthophosphate <=> Nicotinamide + alpha-D-Ribose 1-phosphate (R02294, EC 2.4.2.1). Catalysed by purine-nucleoside phosphorylase: deoD.
- Nicotinamide D-ribonucleotide <=> NAD+. NAD+ + H2O <=> AMP + Nicotinamide D-ribonucleotide (R00103, EC 3.6.1.9). Catalysed by nucleoside triphosphate diphosphatase: mazG.
- Nicotinamide D-ribonucleotide <=> NAD+. ATP + Nicotinamide D-ribonucleotide <=> Diphosphate + NAD+ (R00137, EC 2.7.7.18). Catalysed by nicotinate-nucleotide adenylyltransferase: nadD.
- L-Rhamnose <=> L-Rhamnulose (R02437, EC 5.3.1.14). Catalysed by L-rhamnose isomerase: RBG61_00525.
- L-Rhamnulose <=> L-Rhamnulose 1-phosphate. ATP + L-Rhamnulose <=> ADP + L-Rhamnulose 1-phosphate (R03014, EC 2.7.1.5). Catalysed by rhamnulokinase: rhaB, RBG61_11655.
- L-Rhamnulose 1-phosphate <=> Glycerone phosphate. L-Rhamnulose 1-phosphate <=> Glycerone phosphate + (S)-Lactaldehyde (R02263, EC 4.1.2.19). Catalysed by rhamnulose-1-phosphate aldolase: rhaD.
- Deoxycytidine <=> Deoxyuridine. Deoxycytidine + H2O <=> Deoxyuridine + Ammonia (R02485, EC 3.5.4.5). Catalysed by cytidine deaminase: cdd.
- Deoxyuridine <=> dUMP. ATP + Deoxyuridine <=> ADP + dUMP (R02099, EC 2.7.1.21). Catalysed by thymidine kinase: RBG61_12335.
- Deoxyuridine <=> Uracil. Deoxyuridine + Orthophosphate <=> Uracil + 2-Deoxy-D-ribose 1-phosphate (R02484, EC 2.4.2.2, 2.4.2.1). Catalysed by pyrimidine-nucleoside phosphorylase: RBG61_04365; purine-nucleoside phosphorylase: deoD.
- beta-D-Fructose 6-phosphate <=> alpha-D-Glucose 6-phosphate. alpha-D-Glucose 6-phosphate <=> beta-D-Fructose 6-phosphate (R02740, EC 5.3.1.9). Catalysed by glucose-6-phosphate isomerase: RBG61_03565.
- 2-Deoxy-D-ribose 1-phosphate <=> 2-Deoxy-D-ribose 5-phosphate (R02749, EC 5.4.2.7). Catalysed by phosphopentomutase: RBG61_04395.
- 2-Deoxy-D-ribose 5-phosphate <=> D-Glyceraldehyde 3-phosphate. 2-Deoxy-D-ribose 5-phosphate <=> D-Glyceraldehyde 3-phosphate + Acetaldehyde (R01066, EC 4.1.2.4). Catalysed by deoxyribose-phosphate aldolase: deoC (RBG61_04405), deoC (RBG61_10090).
- 2-Deoxy-D-ribose 5-phosphate <=> Deoxyribose. 2-Deoxy-D-ribose 5-phosphate + ADP <=> Deoxyribose + ATP (R02750, EC 2.7.1.15). Catalysed by ribokinase: RBG61_05465.
- 3-Oxoacyl-[acyl-carrier protein] <=> (3R)-3-Hydroxyacyl-[acyl-carrier protein]. (3R)-3-Hydroxyacyl-[acyl-carrier protein] + NADP+ <=> 3-Oxoacyl-[acyl-carrier protein] + NADPH + H+ (R02767, EC 1.1.1.100). Catalysed by 3-oxoacyl-[acyl-carrier protein] reductase: fabG.
- (3R)-3-Hydroxyacyl-[acyl-carrier protein] <=> trans-2,3-Dehydroacyl-[acyl-carrier protein]. (3R)-3-Hydroxyacyl-[acyl-carrier protein] <=> trans-2,3-Dehydroacyl-[acyl-carrier protein] + H2O (R10208, EC 4.2.1.59). Catalysed by 3-hydroxyacyl-[acyl-carrier-protein] dehydratase: fabZ.
- UDP-N-acetylmuramoyl-L-alanine <=> UDP-N-acetylmuramoyl-L-alanyl-D-glutamate. ATP + UDP-N-acetylmuramoyl-L-alanine + D-Glutamate <=> ADP + Orthophosphate + UDP-N-acetylmuramoyl-L-alanyl-D-glutamate (R02783, EC 6.3.2.9). Catalysed by UDP-N-acetylmuramoylalanine--D-glutamate ligase: murD (RBG61_04220).
- UDP-N-acetylmuramoyl-L-alanyl-D-glutamate <=> UDP-N-acetylmuramoyl-L-alanyl-gamma-D-glutamyl-L-lysine. ATP + UDP-N-acetylmuramoyl-L-alanyl-D-glutamate + L-Lysine <=> ADP + Orthophosphate + UDP-N-acetylmuramoyl-L-alanyl-gamma-D-glutamyl-L-lysine (R02786, EC 6.3.2.7). Catalysed by UDP-N-acetylmuramoyl-L-alanyl-D-glutamate-L-lysine ligase: RBG61_09480.
- UDP-N-acetylmuramoyl-L-alanyl-gamma-D-glutamyl-L-lysine <=> UDPMurNAc(oyl-L-Ala-D-gamma-Glu-L-Lys-D-Ala-D-Ala). ATP + UDP-N-acetylmuramoyl-L-alanyl-gamma-D-glutamyl-L-lysine + D-Alanyl-D-alanine <=> ADP + Orthophosphate + UDPMurNAc(oyl-L-Ala-D-gamma-Glu-L-Lys-D-Ala-D-Ala) (R04573, EC 6.3.2.10). Catalysed by UDP-N-acetylmuramoyl-tripeptide--D-alanyl-D-alanine ligase: murF.
- UDPMurNAc(oyl-L-Ala-D-gamma-Glu-L-Lys-D-Ala-D-Ala) <=> MurAc(oyl-L-Ala-D-gamma-Glu-L-Lys-D-Ala-D-Ala)-diphospho-undecaprenol. UDPMurNAc(oyl-L-Ala-D-gamma-Glu-L-Lys-D-Ala-D-Ala) + di-trans,poly-cis-Undecaprenyl phosphate <=> UMP + MurAc(oyl-L-Ala-D-gamma-Glu-L-Lys-D-Ala-D-Ala)-diphospho-undecaprenol (R05629, EC 2.7.8.13). Catalysed by phospho-N-acetylmuramoyl-pentapeptide-transferase: mraY, RBG61_04740.
- MurAc(oyl-L-Ala-D-gamma-Glu-L-Lys-D-Ala-D-Ala)-diphospho-undecaprenol <=> Undecaprenyl-diphospho-N-acetylmuramoyl-(N-acetylglucosamine)-L-alanyl-gamma-D-glutamyl-L-lysyl-D-alanyl-D-alanine. MurAc(oyl-L-Ala-D-gamma-Glu-L-Lys-D-Ala-D-Ala)-diphospho-undecaprenol + UDP-N-acetyl-alpha-D-glucosamine <=> Undecaprenyl-diphospho-N-acetylmuramoyl-(N-acetylglucosamine)-L-alanyl-gamma-D-glutamyl-L-lysyl-D-alanyl-D-alanine + UDP (R05662, EC 2.4.1.227). Catalysed by UDP-N-acetylglucosamine--N-acetylmuramyl-(pentapeptide) pyrophosphoryl-undecaprenol N-acetylglucosamine transferase: murG.
- XTP <=> Xanthosine 5'-phosphate. XTP + H2O <=> Xanthosine 5'-phosphate + Diphosphate (R02720, EC 3.6.1.66). Catalysed by XTP/dITP diphosphohydrolase: rdgB.
- Pantetheine <=> Pantetheine 4'-phosphate. ATP + Pantetheine <=> ADP + Pantetheine 4'-phosphate (R02971, EC 2.7.1.33). Catalysed by type III pantothenate kinase: RBG61_08745.
- UDP-N-acetylmuramoyl-L-alanine <=> UDP-N-acetylmuramate. ATP + UDP-N-acetylmuramate + L-Alanine <=> ADP + Orthophosphate + UDP-N-acetylmuramoyl-L-alanine (R03193, EC 6.3.2.8). Catalysed by UDP-N-acetylmuramate--alanine ligase: murC (RBG61_08390).
- 4-Trimethylammoniobutanal <=> 4-Trimethylammoniobutanoate. 4-Trimethylammoniobutanal + NAD+ + H2O <=> 4-Trimethylammoniobutanoate + NADH + H+ (R03283, EC 1.2.1.3). Catalysed by aldehyde dehydrogenase (NAD+): RBG61_09075.
- 2',3'-Cyclic AMP <=> 3'-AMP. 2',3'-Cyclic AMP + H2O <=> 3'-AMP (R03537, EC 3.1.4.16). Catalysed by 2',3'-cyclic-nucleotide 2'-phosphodiesterase: RBG61_08275.
- 2',3'-Cyclic UMP <=> 3'-UMP. 2',3'-Cyclic UMP + H2O <=> 3'-UMP (R03538, EC 3.1.4.16). Catalysed by 2',3'-cyclic-nucleotide 2'-phosphodiesterase: RBG61_08275.
- Butanal <=> 1-Butanol. Butanal + NADH + H+ <=> 1-Butanol + NAD+ (R03544, EC 1.1.1.-). Catalysed by butanol dehydrogenase: RBG61_10075.
- Butanal <=> 1-Butanol. Butanal + NADPH + H+ <=> 1-Butanol + NADP+ (R03545, EC 1.1.1.-). Catalysed by butanol dehydrogenase: RBG61_10075.
- Carbamate <=> Carbamoyl phosphate. ATP + Carbamate <=> ADP + Carbamoyl phosphate (R01395, EC 6.3.5.5). Catalysed by carbamoyl-phosphate synthase large subunit: carB; carbamoyl-phosphate synthase small subunit: RBG61_10500.
- D-Allose 6-phosphate <=> D-Allulose 6-phosphate (R09030, EC 5.3.1.6). Catalysed by ribose 5-phosphate isomerase B: rpiB.
- Glutaminyl-tRNA <=> L-Glutamyl-tRNA(Gln). Glutaminyl-tRNA + L-Glutamate + Orthophosphate + ADP <=> L-Glutamyl-tRNA(Gln) + L-Glutamine + ATP + H2O (R03905, EC 6.3.5.7). Catalysed by aspartyl-tRNA(Asn)/glutamyl-tRNA(Gln) amidotransferase subunit A: gatA (RBG61_01510); aspartyl-tRNA(Asn)/glutamyl-tRNA(Gln) amidotransferase subunit B: gatB (RBG61_01505); aspartyl-tRNA(Asn)/glutamyl-tRNA(Gln) amidotransferase subunit C: gatC (RBG61_01515).
- 2',3'-Cyclic CMP <=> 3'-CMP. 2',3'-Cyclic CMP + H2O <=> 3'-CMP (R03929, EC 3.1.4.16). Catalysed by 2',3'-cyclic-nucleotide 2'-phosphodiesterase: RBG61_08275.
- Globoside <=> alpha-D-Galactosyl-(1->4)-beta-D-galactosyl-(1->4)-beta-D-glucosyl-(1<->1)-ceramide. alpha-D-Galactosyl-(1->4)-beta-D-galactosyl-(1->4)-beta-D-glucosyl-(1<->1)-ceramide + N-Acetyl-D-galactosamine <=> Globoside + H2O (R04184, EC 3.2.1.52). Catalysed by hexosaminidase: RBG61_02270, RBG61_07905.
- alpha-D-Galactosyl-(1->4)-beta-D-galactosyl-(1->4)-beta-D-glucosyl-(1<->1)-ceramide <=> Lactosylceramide. alpha-D-Galactosyl-(1->4)-beta-D-galactosyl-(1->4)-beta-D-glucosyl-(1<->1)-ceramide + H2O <=> D-Galactose + Lactosylceramide (R03618, EC 3.2.1.22). Catalysed by alpha-galactosidase: RBG61_09190; alpha-galactosidase: RBG61_05025.
- 4-Carboxy-4-hydroxy-2-oxoadipate <=> (1E)-4-Oxobut-1-ene-1,2,4-tricarboxylate. 4-Carboxy-4-hydroxy-2-oxoadipate <=> (1E)-4-Oxobut-1-ene-1,2,4-tricarboxylate + H2O (R04478, EC 4.2.1.83). Catalysed by 4-oxalomesaconate hydratase: RBG61_06880.
- N-Acetyl-D-galactosaminyl-(N-acetylneuraminyl)-D-galactosyl-D-glucosylceramide <=> GM3. N-Acetyl-D-galactosaminyl-(N-acetylneuraminyl)-D-galactosyl-D-glucosylceramide + H2O <=> GM3 + N-Acetyl-D-galactosamine (R04586, EC 3.2.1.52). Catalysed by hexosaminidase: RBG61_02270, RBG61_07905.
- Phenylpropanoate <=> trans-Cinnamate. Phenylpropanoate + NAD+ <=> trans-Cinnamate + NADH + H+ (R02252, EC 1.3.1.31). Catalysed by 2-enoate reductase: RBG61_13475.
- 5-Hydroxyindoleacetaldehyde <=> 5-Hydroxyindoleacetate. 5-Hydroxyindoleacetaldehyde + NAD+ + H2O <=> 5-Hydroxyindoleacetate + H+ + NADH (R04903, EC 1.2.1.3). Catalysed by aldehyde dehydrogenase (NAD+): RBG61_09075.
- Selenohomocysteine <=> L-Selenomethionine. Selenohomocysteine + 5-Methyltetrahydropteroyltri-L-glutamate <=> L-Selenomethionine + Tetrahydropteroyltri-L-glutamate (R09365, EC 2.1.1.13). Catalysed by 5-methyltetrahydrofolate--homocysteine methyltransferase: RBG61_08615.
- L-Selenomethionine <=> Selenomethionyl-tRNA(Met). ATP + L-Selenomethionine + tRNA(Met) <=> AMP + Diphosphate + Selenomethionyl-tRNA(Met) (R04773, EC 6.1.1.10). Catalysed by methionyl-tRNA synthetase: metG (RBG61_02210).
- GA2 <=> Lactosylceramide. GA2 + H2O <=> Lactosylceramide + N-Acetyl-D-galactosamine (R03492, EC 3.2.1.52). Catalysed by hexosaminidase: RBG61_02270, RBG61_07905.
- 2',3'-Cyclic GMP <=> Guanosine 3'-phosphate. 2',3'-Cyclic GMP + H2O <=> Guanosine 3'-phosphate (R05135, EC 3.1.4.16). Catalysed by 2',3'-cyclic-nucleotide 2'-phosphodiesterase: RBG61_08275.
- trans-3-Chloroacrylic acid <=> trans-3-Chloroallyl aldehyde. trans-3-Chloroallyl aldehyde + H2O <=> trans-3-Chloroacrylic acid + 2 H+ (R05237, EC 1.2.1.3). Catalysed by aldehyde dehydrogenase (NAD+): RBG61_09075.
- trans-3-Chloroallyl aldehyde <=> trans-3-Chloro-2-propene-1-ol. trans-3-Chloro-2-propene-1-ol + NAD+ <=> trans-3-Chloroallyl aldehyde + NADH + H+ (R05233, EC 1.1.1.1). Catalysed by acetaldehyde dehydrogenase / alcohol dehydrogenase: adhE.
- cis-3-Chloroacrylic acid <=> cis-3-Chloroallyl aldehyde. cis-3-Chloroallyl aldehyde + H2O <=> cis-3-Chloroacrylic acid + 2 H+ (R05238, EC 1.2.1.3). Catalysed by aldehyde dehydrogenase (NAD+): RBG61_09075.
- cis-3-Chloroallyl aldehyde <=> cis-3-Chloro-2-propene-1-ol. cis-3-Chloro-2-propene-1-ol + NAD+ <=> cis-3-Chloroallyl aldehyde + NADH + H+ (R05234, EC 1.1.1.1). Catalysed by acetaldehyde dehydrogenase / alcohol dehydrogenase: adhE.
- Chloroacetic acid <=> Chloroacetaldehyde. Chloroacetaldehyde + NAD+ + H2O <=> Chloroacetic acid + NADH + H+ (R05286, EC 1.2.1.3). Catalysed by aldehyde dehydrogenase (NAD+): RBG61_09075.
- Chloroacetic acid <=> Glycolate. Chloroacetic acid + H2O <=> Glycolate + Hydrochloric acid (R05287, EC 3.8.1.2). Catalysed by 2-haloacid dehalogenase: RBG61_08090.
- Cobalt-precorrin 3 <=> Cobalt-precorrin 4. Cobalt-precorrin 3 + S-Adenosyl-L-methionine <=> Cobalt-precorrin 4 + S-Adenosyl-L-homocysteine (R05809, EC 2.1.1.131). Catalysed by precorrin-3B C17-methyltransferase / cobalt-factor III methyltransferase: cobJ.
- L-Allothreonine <=> Glycine. L-Allothreonine <=> Glycine + Acetaldehyde (R06171, EC 4.1.2.48). Catalysed by threonine aldolase: RBG61_04680.
- (R)-Lipoate <=> Lipoyl-AMP. ATP + (R)-Lipoate <=> Diphosphate + Lipoyl-AMP (R07770, EC 6.3.1.20). Catalysed by lipoate---protein ligase: RBG61_12105.
- Linamarin <=> Acetone cyanohydrin. Linamarin + H2O <=> Acetone cyanohydrin + beta-D-Glucose (R10040, EC 3.2.1.21). Catalysed by beta-glucosidase: RBG61_02260, RBG61_07900, RBG61_13780; beta-glucosidase: RBG61_05030.
- Propane-1,2-diol <=> Hydroxyacetone. Propane-1,2-diol + NAD+ <=> Hydroxyacetone + NADH + H+ (R10717, EC 1.1.1.6). Catalysed by glycerol dehydrogenase: RBG61_13790.
- (S)-2-Aminobutanoate <=> 2-Oxobutanoate. (S)-2-Aminobutanoate + 2-Oxoglutarate <=> 2-Oxobutanoate + L-Glutamate (R10991, EC 2.6.1.42). Catalysed by branched-chain amino acid aminotransferase: RBG61_06805.
- (R)-Lipoate <=> Enzyme N6-(lipoyl)lysine. ATP + (R)-Lipoate + [Lipoyl-carrier protein]-L-lysine <=> Protein N6-(lipoyl)lysine + AMP + Diphosphate (R11143, EC 6.3.1.20). Catalysed by lipoate---protein ligase: RBG61_12105.
- Dextran <=> Isomaltose (R11309, EC 3.2.1.11). Catalysed by dextranase: RBG61_10975.
- Isomaltose <=> D-Glucose. Isomaltose + H2O <=> alpha-D-Glucose + D-Glucose (R01718, EC 3.2.1.10). Catalysed by oligo-1,6-glucosidase: RBG61_05015.
- Acyl-[acyl-carrier protein] <=> Acyl phosphate. Acyl-[acyl-carrier protein] + Orthophosphate <=> Acyl phosphate + Acyl-carrier protein (R12240, EC 2.3.1.274). Catalysed by phosphate acyltransferase: plsX (RBG61_03185).
- (R)-Lipoate <=> Lipoylprotein. ATP + (R)-Lipoate + Glycine cleavage system H <=> Lipoylprotein + AMP + Diphosphate (R12433, EC 6.3.1.20). Catalysed by lipoate---protein ligase: RBG61_12105.
- Dihydrolipoate <=> Dihydrolipoyl-AMP. ATP + Dihydrolipoate <=> Dihydrolipoyl-AMP + Diphosphate (R12434). Catalysed by lipoate---protein ligase: RBG61_12105.
- Daidzin <=> Daidzein. Daidzin + H2O <=> Daidzein + beta-D-Glucose (R13051, EC 3.2.1.21). Catalysed by beta-glucosidase: RBG61_02260, RBG61_07900, RBG61_13780; beta-glucosidase: RBG61_05030.
- Acyl-[acyl-carrier protein] + Malonyl-[acyl-carrier protein] <=> 3-Oxoacyl-[acyl-carrier protein] + CO2 + Acyl-carrier protein (R02768, EC 2.3.1.179). Catalysed by 3-oxoacyl-[acyl-carrier-protein] synthase II: fabF.

[Other genes on the map]
- RBG61_07390: F0F1 ATP synthase subunit A [K02108]
- atpF (RBG61_07380): F0F1 ATP synthase subunit B [K02109]
- atpE (RBG61_07385): ATP synthase F0 subunit C [K02110]
- atpA (RBG61_07370): F0F1 ATP synthase subunit alpha [K02111; EC 7.1.2.2, 7.2.2.1]
- atpD (RBG61_07360): F0F1 ATP synthase subunit beta [K02112; EC 7.1.2.2, 7.2.2.1]
- atpH (RBG61_07375): ATP synthase F1 subunit delta [K02113]
- atpC (RBG61_07355): ATP synthase F1 subunit epsilon [K02114]
- atpG (RBG61_07365): ATP synthase F1 subunit gamma [K02115]
- RBG61_11510: V-type ATP synthase subunit A [K02117; EC 7.1.2.2, 7.2.2.1]
- RBG61_11505: V-type ATP synthase subunit B [K02118]
- RBG61_11535: V-type ATPase subunit [K02119]
- RBG61_11500: V-type ATP synthase subunit D [K02120]
- RBG61_11520: V-type ATP synthase subunit F [K02122]
- RBG61_11530: V-type ATPase 116kDa subunit family protein [K02123]
- RBG61_11525: ATP synthase subunit C [K02124]
- RBG61_00990: glucosamine-6-phosphate deaminase [K02564; EC 3.5.99.6]
- nagB (RBG61_08385): glucosamine-6-phosphate deaminase [K02564; EC 3.5.99.6]
- RBG61_11470: transglycosylase domain-containing protein [K05366; EC 2.4.99.28, 3.4.16.4]
- RBG61_07420: penicillin-binding protein 2 [K05515; EC 3.4.16.4]
- RBG61_07570: penicillin-binding transpeptidase domain-containing protein [K05515; EC 3.4.16.4]
- RBG61_03505: D-alanyl-D-alanine carboxypeptidase family protein [K07258; EC 3.4.16.4]
- RBG61_03560: D-alanyl-D-alanine carboxypeptidase family protein [K07258; EC 3.4.16.4]
- RBG61_09585: D-alanyl-D-alanine carboxypeptidase family protein [K07258; EC 3.4.16.4]
- RBG61_03985: M15 family metallopeptidase [K07260; EC 3.4.17.14]
- RBG61_07690: M15 family metallopeptidase [K07260; EC 3.4.17.14]
- RBG61_13495: M15 family metallopeptidase [K07260; EC 3.4.17.14]
- RBG61_03625: penicillin-binding transpeptidase domain-containing protein [K08384]

[Modules complete in this genome]
- Lysine biosynthesis, DAP dehydrogenase pathway, aspartate => lysine (M00526)
- Lysine biosynthesis, DAP aminotransferase pathway, aspartate => lysine (M00527)
- Cysteine biosynthesis, serine => cysteine (M00021)
- Histidine biosynthesis, PRPP => histidine (M00026)
- Ornithine biosynthesis, glutamate => ornithine (M00028)
- Polyamine biosynthesis, arginine => agmatine => putrescine => spermidine (M00133)
- C1-unit interconversion, prokaryotes (M00140)
- Citrate cycle, first carbon oxidation, oxaloacetate => 2-oxoglutarate (M00010)
- PRPP biosynthesis, ribose-5P => PRPP (M00005)
- NAD biosynthesis, aspartate => quinolinate => NAD (M00115)
- Proline biosynthesis, glutamate => proline (M00015)
- Threonine biosynthesis, aspartate => homoserine => threonine (M00018)
- UDP-Glc biosynthesis, Glc => UDP-Glc (M00549)
- F-type ATPase, prokaryotes and chloroplasts (M00157)
- Phosphate acetyltransferase-acetate kinase pathway, acetyl-CoA => acetate (M00579)
- Fatty acid biosynthesis, initiation (M00082)
- Fatty acid biosynthesis, elongation (M00083)
- Pyruvate oxidation, pyruvate => acetyl-CoA (M00307)
- Arginine biosynthesis, ornithine => arginine (M00844)
- UDP-L-FucNAc biosynthesis, UDP-GlcNAc => UDP-L-FucNAc (M00923)
- UDP-GlcNAc biosynthesis, prokaryotes, Fru-6P => UDP-GlcNAc (M00909)
- Thiamine salvage pathway, HMP/HET => TMP (M00899)
- UDP-MurNAc biosynthesis, Fru-6P => UDP-MurNAc (M00995)
- GDP-Man biosynthesis, Fru-6P => GDP-Man (M01000)

[Related pathways]
- Glycolysis / Gluconeogenesis; Citrate cycle (TCA cycle); Pentose phosphate pathway; Pentose and glucuronate interconversions; Fructose and mannose metabolism; Galactose metabolism; Fatty acid biosynthesis; Fatty acid degradation; Oxidative phosphorylation; Arginine biosynthesis; Purine metabolism; Pyrimidine metabolism; Alanine, aspartate and glutamate metabolism; Glycine, serine and threonine metabolism; Monobactam biosynthesis; Cysteine and methionine metabolism; Valine, leucine and isoleucine degradation; Valine, leucine and isoleucine biosynthesis; Lysine biosynthesis; Lysine degradation; Arginine and proline metabolism; Carbapenem biosynthesis; Histidine metabolism; Tyrosine metabolism; Phenylalanine metabolism; Benzoate degradation; Tryptophan metabolism; Phenylalanine, tyrosine and tryptophan biosynthesis; Novobiocin biosynthesis; Taurine and hypotaurine metabolism; Phosphonate and phosphinate metabolism; Selenocompound metabolism; Cyanoamino acid metabolism; D-Amino acid metabolism; Glutathione metabolism; Starch and sucrose metabolism; Other glycan degradation; Amino sugar and nucleotide sugar metabolism; Streptomycin biosynthesis; O-Antigen nucleotide sugar biosynthesis; Exopolysaccharide biosynthesis; Peptidoglycan biosynthesis; Teichoic acid biosynthesis; Glycerolipid metabolism; Glycerophospholipid metabolism; Sphingolipid metabolism; Pyruvate metabolism; Chloroalkane and chloroalkene degradation; Naphthalene degradation; Glyoxylate and dicarboxylate metabolism; Propanoate metabolism; Styrene degradation; Butanoate metabolism; One carbon pool by folate; Methane metabolism; Thiamine metabolism; Riboflavin metabolism; Vitamin B6 metabolism; Nicotinate and nicotinamide metabolism; Pantothenate and CoA biosynthesis; Biotin metabolism; Lipoic acid metabolism; Folate biosynthesis; Porphyrin metabolism; Terpenoid backbone biosynthesis; Nitrogen metabolism; Sulfur metabolism; Degradation of flavonoids; Biosynthesis of various plant secondary metabolites
